Histidine metabolism in Campylobacter jejuni subsp. jejuni M129
Subsystem of 1349827.3 (emmamglass/reconstructor), a genome-scale metabolic model of Campylobacter jejuni subsp. jejuni M129. It holds 10 reactions and 11 genes.
The model file names no subsystems; reactions are grouped by the subsystem or pathway that their identifiers have in BiGG, VMH, KEGG or MetaCyc, so a group may be only a fragment of its pathway.
Gene identifiers with a prefix, such as cjl:PJ17_08315, appear to be sequence matches in KEGG and can belong to other species.

1. Phosphoribosyladenosine Triphosphate:Pyrophosphate Phosphoribosyltransferase, EC 2.4.2.17
   ATP + PRPP → Phosphoribosyl-ATP + PPi + H+  (cytosol)
   Genes: cjl:PJ17_08315

2. Phosphoribosyl-Atp Pyrophosphatase, EC 3.6.1.31
   H2O + Phosphoribosyl-ATP → Phosphoribosyl-AMP + PPi + 2 H+  (cytosol)
   Genes: cjy:QZ67_01729

3. 1-(5-phospho-D-ribosyl)-AMP 1,6-hydrolase, EC 3.5.4.19
   H2O + Phosphoribosyl-AMP ⇌ phosphoribosylformiminoaicar-phosphate  (cytosol)
   Genes: cjy:QZ67_01729

4. 1-(5-Phosphoribosyl)-5-[(5-Phosphoribosylamino)Methylideneamino]Imidazole-4-Carboxamide Ketol-Isomerase, EC 5.3.1.16
   phosphoribosylformiminoaicar-phosphate ⇌ phosphoribulosylformimino-AICAR-phosphate  (cytosol)
   Genes: cjr:CJE1773

5. GLUTAMIDOTRANS-RXN, EC 2.4.2.-, 4.1.3.-, 4.3.2.10
   phosphoribulosylformimino-AICAR-phosphate + L-Glutamine → D-erythro-imidazol-glycerol-phosphate + AICAR + L-Glutamate + H+  (cytosol)
   Genes: cjer:H730_09330 or cje:Cj1600 or cjz:M635_02260 or ccy:YSS_07145 or rsy:RSUY_05230

6. 5-Amino-2-oxopentanoate:2-oxoglutarate aminotransferase, EC 2.6.1.9
   L-Glutamate + imidazole acetol-phosphate ⇌ 2-Oxoglutarate + L-histidinol-phosphate  (cytosol)
   Genes: cje:Cj0317

7. HISTIDPHOS-RXN, EC 3.1.3.15
   L-histidinol-phosphate + H2O → L-Histidinol + Phosphate  (cytosol)
   Genes: cje:Cj1599

8. Histidinol dehydrogenase, EC 1.1.1.23
   NAD + L-Histidinol ⇌ NADH + H+ + L-Histidinal  (cytosol)
   Genes: cjl:PJ17_08320

9. Histidinal dehydrogenase, EC 1.1.1.23
   L-Histidinal + H2O + NAD ⇌ L-Histidine + NADH + 2 H+  (cytosol)
   Genes: cjl:PJ17_08320

10. D-erythro-1-(Imidazol-4-yl)glycerol 3-phosphate hydro-lyase, EC 4.2.1.19
   D-erythro-imidazol-glycerol-phosphate → imidazole acetol-phosphate + H2O  (cytosol)
   Genes: cje:Cj1599

Genes: cjer:H730_09330, cje:Cj1600, cjz:M635_02260, ccy:YSS_07145, rsy:RSUY_05230, cjr:CJE1773, cje:Cj1599, cjl:PJ17_08320, cjl:PJ17_08315, cje:Cj0317, cjy:QZ67_01729